One subsystem of Lactobacillus rhamnosus strain LRB (Tjmoutinho/Lactobacillus), a genome-scale metabolic model of Lacticaseibacillus rhamnosus: 5 reactions and 7 genes.
The model file names no subsystems; reactions are grouped by the subsystem or pathway that their identifiers have in BiGG, VMH, KEGG or MetaCyc, so a group may be only a fragment of its pathway.

1. L-cysteinylglycine dipeptidase, EC 3.4.11.1, 3.4.11.2, 3.4.11.23
   H2O + Cys-Gly <-> Glycine + L-Cysteine  (cytosol)
   Genes: 47715_._206_._peg_._735 or (47715_._206_._peg_._1436 or 47715_._206_._peg_._72)

2. L-Glutamate:L-cysteine gamma-ligase (ADP-forming), EC 6.3.2.2
   ATP + L-Glutamate + L-Cysteine -> ADP + Phosphate + H+ + gamma-Glutamylcysteine  (cytosol)
   Genes: 47715_._206_._peg_._912 or 47715_._206_._peg_._913

3. glutathione gamma-glutamylaminopeptidase, EC 2.3.2.2, 3.4.19.13
   L-Glutamate + Cys-Gly -> H2O + GSH  (cytosol)

4. Glutathione:hydrogen-peroxide oxidoreductase, EC 1.11.1.9
   H2O2 + 2 GSH -> 2 H2O + Oxidized glutathione  (cytosol)
   Genes: 47715_._206_._peg_._527 or 47715_._206_._peg_._527

5. Thiosulfate:thiol sulfurtransferase, EC 2.8.1.3
   2 GSH + H2S2O3 <-> H+ + Sulfite + Oxidized glutathione + H2S  (cytosol)
   Genes: 47715_._206_._peg_._1012

Subsystem: Glutathione metabolism